Pathway: Biosynthesis of secondary metabolites - Bradyrhizobium elkanii (part 1 of 3)
KEGG pathway bel01110
Organism: Bradyrhizobium elkanii (Prokaryotes > Bacteria > Alphaproteobacteria > Bradyrhizobium)
Genes are placed on KEGG's reference pathway by orthology. The organism may not use every step.
Class: Pathway map

Valine/isoleucine biosynthesis, pyruvate => valine / 2-oxobutanoate => isoleucine (module M00019, complete in this genome):
1) Pyruvate <=> (S)-2-Acetolactate. (S)-2-Acetolactate + CO2 <=> 2 Pyruvate (R00226, EC 2.2.1.6). Catalysed by acetolactate synthase I/II/III large subunit: BE61_32200, BE61_32920, ilvB (BE61_36920), iivG (BE61_63910), BE61_70740; acetolactate synthase I/III small subunit: ilvH (BE61_36940).
2) (S)-2-Acetolactate <=> 3-Hydroxy-3-methyl-2-oxobutanoic acid (R05071, EC 1.1.1.86). Catalysed by ketol-acid reductoisomerase: ilvC (BE61_36980).
3) 3-Hydroxy-3-methyl-2-oxobutanoic acid <=> (R)-2,3-Dihydroxy-3-methylbutanoate. (R)-2,3-Dihydroxy-3-methylbutanoate + NADP+ <=> 3-Hydroxy-3-methyl-2-oxobutanoic acid + NADPH + H+ (R04440, EC 1.1.1.86). Catalysed by ketol-acid reductoisomerase: ilvC.
Alternative to steps 2-3: (S)-2-Acetolactate => (R)-2,3-Dihydroxy-3-methylbutanoate. (R)-2,3-Dihydroxy-3-methylbutanoate + NADP+ <=> (S)-2-Acetolactate + NADPH + H+ (R04439, EC 1.1.1.86). Catalysed by ketol-acid reductoisomerase: ilvC.
4) (R)-2,3-Dihydroxy-3-methylbutanoate <=> 3-Methyl-2-oxobutanoic acid. (R)-2,3-Dihydroxy-3-methylbutanoate <=> 3-Methyl-2-oxobutanoic acid + H2O (R04441, EC 4.2.1.9). Catalysed by dihydroxy-acid dehydratase: ilvD (BE61_58610), ilvD (BE61_68100).
5) 3-Methyl-2-oxobutanoic acid <=> L-Valine. L-Valine + 2-Oxoglutarate <=> 3-Methyl-2-oxobutanoic acid + L-Glutamate (R01214, EC 2.6.1.42). Catalysed by branched-chain amino acid aminotransferase: BE61_82690.
6) New starting compound: 2-Oxobutanoate <=> (S)-2-Aceto-2-hydroxybutanoate. Pyruvate + 2-Oxobutanoate <=> (S)-2-Aceto-2-hydroxybutanoate + CO2 (R08648, EC 2.2.1.6). Catalysed by acetolactate synthase I/II/III large subunit: BE61_32200, BE61_32920, ilvB, iivG, BE61_70740; acetolactate synthase I/III small subunit: ilvH.
7) (S)-2-Aceto-2-hydroxybutanoate <=> (R)-3-Hydroxy-3-methyl-2-oxopentanoate (R05069, EC 1.1.1.86). Catalysed by ketol-acid reductoisomerase: ilvC.
8) (R)-3-Hydroxy-3-methyl-2-oxopentanoate <=> (R)-2,3-Dihydroxy-3-methylpentanoate. (R)-2,3-Dihydroxy-3-methylpentanoate + NADP+ <=> (R)-3-Hydroxy-3-methyl-2-oxopentanoate + NADPH + H+ (R05068, EC 1.1.1.86). Catalysed by ketol-acid reductoisomerase: ilvC.
9) (R)-2,3-Dihydroxy-3-methylpentanoate <=> (S)-3-Methyl-2-oxopentanoic acid. (R)-2,3-Dihydroxy-3-methylpentanoate <=> (S)-3-Methyl-2-oxopentanoic acid + H2O (R05070, EC 4.2.1.9). Catalysed by dihydroxy-acid dehydratase: ilvD.
10) (S)-3-Methyl-2-oxopentanoic acid <=> L-Isoleucine. L-Isoleucine + 2-Oxoglutarate <=> (S)-3-Methyl-2-oxopentanoic acid + L-Glutamate (R02199, EC 2.6.1.42). Catalysed by branched-chain amino acid aminotransferase: BE61_82690.

Histidine biosynthesis, PRPP => histidine (module M00026, complete in this genome):
1) 5-Phospho-alpha-D-ribose 1-diphosphate <=> 1-(5-Phospho-D-ribosyl)-ATP. 1-(5-Phospho-D-ribosyl)-ATP + Diphosphate <=> ATP + 5-Phospho-alpha-D-ribose 1-diphosphate (R01071, EC 2.4.2.17). Catalysed by ATP phosphoribosyltransferase: hisG (BE61_83310); ATP phosphoribosyltransferase regulatory subunit: hisZ (BE61_83300).
2) 1-(5-Phospho-D-ribosyl)-ATP <=> Phosphoribosyl-AMP. 1-(5-Phospho-D-ribosyl)-ATP + H2O <=> Phosphoribosyl-AMP + Diphosphate (R04035, EC 3.6.1.31). Catalysed by phosphoribosyl-ATP pyrophosphohydrolase: hisE (BE61_07950), his2 (BE61_88590).
3) Phosphoribosyl-AMP <=> 5-(5-Phospho-D-ribosylaminoformimino)-1-(5-phosphoribosyl)-imidazole-4-carboxamide. Phosphoribosyl-AMP + H2O <=> 5-(5-Phospho-D-ribosylaminoformimino)-1-(5-phosphoribosyl)-imidazole-4-carboxamide (R04037, EC 3.5.4.19). Catalysed by phosphoribosyl-AMP cyclohydrolase: hisI (BE61_45090).
4) 5-(5-Phospho-D-ribosylaminoformimino)-1-(5-phosphoribosyl)-imidazole-4-carboxamide <=> N-(5'-Phospho-D-1'-ribulosylformimino)-5-amino-1-(5''-phospho-D-ribosyl)-4-imidazolecarboxamide (R04640, EC 5.3.1.16). Catalysed by phosphoribosylformimino-5-aminoimidazole carboxamide ribotide isomerase: hisA (BE61_07930).
5) N-(5'-Phospho-D-1'-ribulosylformimino)-5-amino-1-(5''-phospho-D-ribosyl)-4-imidazolecarboxamide <=> D-erythro-1-(Imidazol-4-yl)glycerol 3-phosphate. N-(5'-Phospho-D-1'-ribulosylformimino)-5-amino-1-(5''-phospho-D-ribosyl)-4-imidazolecarboxamide + L-Glutamine <=> D-erythro-1-(Imidazol-4-yl)glycerol 3-phosphate + 1-(5'-Phosphoribosyl)-5-amino-4-imidazolecarboxamide + L-Glutamate (R04558, EC 4.3.2.10). Catalysed by imidazole glycerol-phosphate synthase subunit HisF: hisF (BE61_07940); imidazole glycerol-phosphate synthase subunit HisH: hisH (BE61_07920).
6) D-erythro-1-(Imidazol-4-yl)glycerol 3-phosphate <=> 3-(Imidazol-4-yl)-2-oxopropyl phosphate. D-erythro-1-(Imidazol-4-yl)glycerol 3-phosphate <=> 3-(Imidazol-4-yl)-2-oxopropyl phosphate + H2O (R03457, EC 4.2.1.19). Catalysed by imidazoleglycerol-phosphate dehydratase: hisB (BE61_07900).
7) 3-(Imidazol-4-yl)-2-oxopropyl phosphate <=> L-Histidinol phosphate. L-Histidinol phosphate + 2-Oxoglutarate <=> 3-(Imidazol-4-yl)-2-oxopropyl phosphate + L-Glutamate (R03243, EC 2.6.1.9). Catalysed by histidinol-phosphate aminotransferase: hisC (BE61_18320), BE61_32660.
8) L-Histidinol phosphate <=> L-Histidinol. L-Histidinol phosphate + H2O <=> L-Histidinol + Orthophosphate (R03013, EC 3.1.3.15). Catalysed by histidinol-phosphatase: BE61_37680, BE61_85540.
9) L-Histidinol <=> L-Histidinal. L-Histidinol + NAD+ <=> L-Histidinal + NADH + H+ (R03012, EC 1.1.1.23). Catalysed by histidinol dehydrogenase: hisD (BE61_16050).
10) L-Histidinal <=> L-Histidine. L-Histidinal + H2O + NAD+ <=> L-Histidine + NADH + H+ (R01163, EC 1.1.1.23). Catalysed by histidinol dehydrogenase: hisD.

Shikimate pathway, phosphoenolpyruvate + erythrose-4P => chorismate (module M00022, complete in this genome):
1) Phosphoenolpyruvate + D-Erythrose 4-phosphate <=> 2-Dehydro-3-deoxy-D-arabino-heptonate 7-phosphate. Phosphoenolpyruvate + D-Erythrose 4-phosphate + H2O <=> 2-Dehydro-3-deoxy-D-arabino-heptonate 7-phosphate + Orthophosphate (R01826, EC 2.5.1.54). Catalysed by 3-deoxy-7-phosphoheptulonate synthase: BE61_58950, BE61_64230.
2) 2-Dehydro-3-deoxy-D-arabino-heptonate 7-phosphate <=> 3-Dehydroquinate. 2-Dehydro-3-deoxy-D-arabino-heptonate 7-phosphate <=> 3-Dehydroquinate + Orthophosphate (R03083, EC 4.2.3.4). Catalysed by 3-dehydroquinate synthase: aroB (BE61_11880).
3) 3-Dehydroquinate <=> 3-Dehydroshikimate. 3-Dehydroquinate <=> 3-Dehydroshikimate + H2O (R03084, EC 4.2.1.10). Catalysed by 3-dehydroquinate dehydratase II: aroQ (BE61_59810).
4) 3-Dehydroshikimate <=> Shikimate. Shikimate + NADP+ <=> 3-Dehydroshikimate + NADPH + H+ (R02413, EC 1.1.1.25). Catalysed by shikimate dehydrogenase: aroE (BE61_24440).
5) Shikimate <=> Shikimate 3-phosphate. ATP + Shikimate <=> ADP + Shikimate 3-phosphate (R02412, EC 2.7.1.71). Catalysed by shikimate kinase: aroK (BE61_11870).
6) Shikimate 3-phosphate <=> 5-O-(1-Carboxyvinyl)-3-phosphoshikimate. Phosphoenolpyruvate + Shikimate 3-phosphate <=> Orthophosphate + 5-O-(1-Carboxyvinyl)-3-phosphoshikimate (R03460, EC 2.5.1.19). Catalysed by 3-phosphoshikimate 1-carboxyvinyltransferase: aroA (BE61_09000).
7) 5-O-(1-Carboxyvinyl)-3-phosphoshikimate <=> Chorismate. 5-O-(1-Carboxyvinyl)-3-phosphoshikimate <=> Chorismate + Orthophosphate (R01714, EC 4.2.3.5). Catalysed by chorismate synthase: aroC (BE61_74760).

Tryptophan biosynthesis, chorismate => tryptophan (module M00023, complete in this genome):
1) Chorismate <=> Anthranilate. Chorismate + Ammonia <=> Anthranilate + Pyruvate + H2O (R00985, EC 4.1.3.27). Catalysed by anthranilate synthase: trpE (BE61_30010). Alternatively: Chorismate + L-Glutamine <=> Anthranilate + Pyruvate + L-Glutamate (R00986, EC 4.1.3.27). Catalysed by anthranilate synthase: trpE.
2) Anthranilate <=> N-(5-Phospho-D-ribosyl)anthranilate. N-(5-Phospho-D-ribosyl)anthranilate + Diphosphate <=> Anthranilate + 5-Phospho-alpha-D-ribose 1-diphosphate (R01073, EC 2.4.2.18). Catalysed by anthranilate phosphoribosyltransferase: trpD (BE61_54690), trpD (BE61_77590).
3) N-(5-Phospho-D-ribosyl)anthranilate <=> 1-(2-Carboxyphenylamino)-1-deoxy-D-ribulose 5-phosphate (R03509, EC 5.3.1.24). Catalysed by phosphoribosylanthranilate isomerase: trpF (BE61_09060).
4) 1-(2-Carboxyphenylamino)-1-deoxy-D-ribulose 5-phosphate <=> Indoleglycerol phosphate. 1-(2-Carboxyphenylamino)-1-deoxy-D-ribulose 5-phosphate <=> Indoleglycerol phosphate + CO2 + H2O (R03508, EC 4.1.1.48). Catalysed by indole-3-glycerol phosphate synthase: trpC (BE61_54680).
5) Indoleglycerol phosphate <=> L-Tryptophan. L-Serine + Indoleglycerol phosphate <=> L-Tryptophan + D-Glyceraldehyde 3-phosphate + H2O (R02722, EC 4.2.1.20). Catalysed by tryptophan synthase alpha chain: trpA (BE61_09080); tryptophan synthase beta chain: trpB (BE61_09070).

Glyoxylate cycle (module M00012, complete in this genome):
1) Acetyl-CoA + Oxaloacetate <=> Citrate. Citrate + CoA <=> Acetyl-CoA + H2O + Oxaloacetate (R00351, EC 2.3.3.1). Catalysed by citrate synthase: gltA (BE61_11930), gltA (BE61_11940), gltA (BE61_54370).
2) Citrate <=> cis-Aconitate. Citrate <=> cis-Aconitate + H2O (R01325, EC 4.2.1.3). Catalysed by aconitate hydratase A / 2-methylisocitrate dehydratase: acnA (BE61_05740).
3) cis-Aconitate <=> Isocitrate. Isocitrate <=> cis-Aconitate + H2O (R01900, EC 4.2.1.3). Catalysed by aconitate hydratase A / 2-methylisocitrate dehydratase: acnA.
4) Isocitrate <=> Glyoxylate. Isocitrate <=> Succinate + Glyoxylate (R00479, EC 4.1.3.1). Catalysed by isocitrate/methylisocitrate lyase: BE61_75840.
5) Acetyl-CoA + Glyoxylate <=> (S)-Malate. (S)-Malate + CoA <=> Acetyl-CoA + H2O + Glyoxylate (R00472, EC 2.3.3.9). Catalysed by malate synthase: glcB (BE61_89220).
6) (S)-Malate <=> Oxaloacetate. (S)-Malate + NAD+ <=> Oxaloacetate + NADH + H+ (R00342, EC 1.1.1.37). Catalysed by malate dehydrogenase: mdh (BE61_05650).

Threonine biosynthesis, aspartate => homoserine => threonine (module M00018, complete in this genome):
1) L-Aspartate <=> 4-Phospho-L-aspartate. ATP + L-Aspartate <=> ADP + 4-Phospho-L-aspartate (R00480, EC 2.7.2.4). Catalysed by aspartate kinase: lysC (BE61_11470), BE61_44710.
2) 4-Phospho-L-aspartate <=> L-Aspartate 4-semialdehyde. L-Aspartate 4-semialdehyde + Orthophosphate + NADP+ <=> 4-Phospho-L-aspartate + NADPH + H+ (R02291, EC 1.2.1.11). Catalysed by aspartate-semialdehyde dehydrogenase: asd (BE61_06130), asd (BE61_57950).
3) L-Aspartate 4-semialdehyde <=> L-Homoserine. L-Homoserine + NAD+ <=> L-Aspartate 4-semialdehyde + NADH + H+ (R01773, EC 1.1.1.3). Catalysed by homoserine dehydrogenase: BE61_59180. Alternatively: L-Homoserine + NADP+ <=> L-Aspartate 4-semialdehyde + NADPH + H+ (R01775, EC 1.1.1.3). Catalysed by homoserine dehydrogenase: BE61_59180.
4) L-Homoserine <=> O-Phospho-L-homoserine. ATP + L-Homoserine <=> ADP + O-Phospho-L-homoserine (R01771, EC 2.7.1.39). Catalysed by homoserine kinase type II: thrB (BE61_88680).
5) O-Phospho-L-homoserine <=> L-Threonine. O-Phospho-L-homoserine + H2O <=> L-Threonine + Orthophosphate (R01466, EC 4.2.3.1). Catalysed by threonine synthase: thrC (BE61_05070), thrC (BE61_15760), thrC (BE61_54980).

Trehalose biosynthesis, D-glucose-1P => trehalose (module M00565, complete in this genome):
1) D-Glucose 1-phosphate <=> ADP-glucose. ATP + D-Glucose 1-phosphate <=> Diphosphate + ADP-glucose (R00948, EC 2.7.7.27). Catalysed by glucose-1-phosphate adenylyltransferase: glgC (BE61_75600).
2) ADP-glucose <=> Amylose. ADP-glucose + Amylose <=> ADP + Amylose (R02421, EC 2.4.1.21). Catalysed by starch synthase: glgA (BE61_72460), glgA (BE61_75610).
3) Amylose <=> Starch (R02110, EC 2.4.1.18). Catalysed by 1,4-alpha-glucan branching enzyme: glgB (BE61_34530).
4) Starch <=> Maltodextrin. Starch + n H2O <=> (n+1) Maltodextrin (R11261, EC 3.2.1.68). Catalysed by isoamylase: glgX (BE61_00850), glgX (BE61_34520).
5) Maltodextrin <=> 1-alpha-D-[(1->4)-alpha-D-Glucosyl](n-1)-alpha-D-glucopyranoside (R01824, EC 5.4.99.15). Catalysed by (1->4)-alpha-D-glucan 1-alpha-D-glucosylmutase: BE61_34500.
6) 1-alpha-D-[(1->4)-alpha-D-Glucosyl](n-1)-alpha-D-glucopyranoside <=> alpha,alpha-Trehalose. 1-alpha-D-[(1->4)-alpha-D-Glucosyl](n-1)-alpha-D-glucopyranoside + H2O <=> alpha,alpha-Trehalose + Maltodextrin (R11256, EC 3.2.1.141). Catalysed by maltooligosyltrehalose trehalohydrolase: BE61_34510.

Pantothenate biosynthesis, valine/L-aspartate => pantothenate (module M00119, complete in this genome):
1) L-Valine <=> 3-Methyl-2-oxobutanoic acid. Reaction R01214 (BE61_82690), as in step 5 of module M00019.
2) 3-Methyl-2-oxobutanoic acid <=> 2-Dehydropantoate. 5,10-Methylenetetrahydrofolate + 3-Methyl-2-oxobutanoic acid + H2O <=> Tetrahydrofolate + 2-Dehydropantoate (R01226, EC 2.1.2.11). Catalysed by 3-methyl-2-oxobutanoate hydroxymethyltransferase: panB (BE61_61790).
3) 2-Dehydropantoate <=> (R)-Pantoate. (R)-Pantoate + NADP+ <=> 2-Dehydropantoate + NADPH + H+ (R02472, EC 1.1.1.169). Catalysed by 2-dehydropantoate 2-reductase: panE (BE61_07220), panE (BE61_12530), panE (BE61_12740), BE61_37240, BE61_66130, BE61_68170.
4) New starting compound: L-Aspartate <=> beta-Alanine. L-Aspartate <=> beta-Alanine + CO2 (R00489, EC 4.1.1.11). Catalysed by aspartate 1-decarboxylase: panD (BE61_60200).
5) (R)-Pantoate + beta-Alanine <=> Pantothenate. ATP + (R)-Pantoate + beta-Alanine <=> AMP + Diphosphate + Pantothenate (R02473, EC 6.3.2.1). Catalysed by pantoate--beta-alanine ligase: BE61_49490.

Leucine biosynthesis, 2-oxoisovalerate => 2-oxoisocaproate (module M00432, complete in this genome):
1) 3-Methyl-2-oxobutanoic acid + Acetyl-CoA <=> alpha-Isopropylmalate. alpha-Isopropylmalate + CoA <=> Acetyl-CoA + 3-Methyl-2-oxobutanoic acid + H2O (R01213, EC 2.3.3.13). Catalysed by 2-isopropylmalate synthase: leuA (BE61_37410), BE61_64160.
2) alpha-Isopropylmalate <=> (2R,3S)-3-Isopropylmalate. alpha-Isopropylmalate <=> 2-Isopropylmaleate + H2O (R03968, EC 4.2.1.33). Catalysed by 3-isopropylmalate/(R)-2-methylmalate dehydratase large subunit: leuC (BE61_05980), leuC (BE61_28780); 3-isopropylmalate/(R)-2-methylmalate dehydratase small subunit: leuD (BE61_06060), leuD (BE61_28790). Then: (2R,3S)-3-Isopropylmalate <=> 2-Isopropylmaleate + H2O (R04001, EC 4.2.1.33). Catalysed by 3-isopropylmalate/(R)-2-methylmalate dehydratase large subunit: leuC; 3-isopropylmalate/(R)-2-methylmalate dehydratase small subunit: leuD.
3) (2R,3S)-3-Isopropylmalate => 4-Methyl-2-oxopentanoate. (2R,3S)-3-Isopropylmalate + NAD+ <=> (2S)-2-Isopropyl-3-oxosuccinate + NADH + H+ (R04426, EC 1.1.1.85). Catalysed by 3-isopropylmalate dehydrogenase: leuB (BE61_06160), BE61_28800, BE61_72380. Then: 4-Methyl-2-oxopentanoate + CO2 <=> (2S)-2-Isopropyl-3-oxosuccinate (R01652). Non-enzymatic.

dTDP-L-Rha biosynthesis, Glc-1P => dTDP-L-Rha (module M00793, complete in this genome):
1) D-Glucose 1-phosphate <=> dTDP-glucose. dTTP + D-Glucose 1-phosphate <=> Diphosphate + dTDP-glucose (R02328, EC 2.7.7.24). Catalysed by glucose-1-phosphate thymidylyltransferase: rfbA (BE61_68890).
2) dTDP-glucose <=> dTDP-4-oxo-6-deoxy-D-glucose. dTDP-glucose <=> dTDP-4-oxo-6-deoxy-D-glucose + H2O (R06513, EC 4.2.1.46). Catalysed by dTDP-glucose 4,6-dehydratase: rfbB (BE61_68900).
3) dTDP-4-oxo-6-deoxy-D-glucose <=> dTDP-4-dehydro-beta-L-rhamnose (R06514, EC 5.1.3.13). Catalysed by dTDP-4-dehydrorhamnose 3,5-epimerase: rfbC (BE61_27540), rfbC (BE61_68880).
4) dTDP-4-dehydro-beta-L-rhamnose <=> dTDP-L-rhamnose. dTDP-L-rhamnose + NADP+ <=> dTDP-4-dehydro-beta-L-rhamnose + NADPH + H+ (R02777, EC 1.1.1.133). Catalysed by dTDP-4-dehydrorhamnose reductase: rfbD (BE61_68870).

Cysteine biosynthesis, serine => cysteine (module M00021, complete in this genome):
1) L-Serine <=> O-Acetyl-L-serine. L-Serine + Acetyl-CoA <=> O-Acetyl-L-serine + CoA (R00586, EC 2.3.1.30). Catalysed by serine O-acetyltransferase: BE61_27950, cysE (BE61_44330), cysE (BE61_85980).
2) O-Acetyl-L-serine + Hydrogen sulfide <=> L-Cysteine. O-Acetyl-L-serine + Hydrogen sulfide <=> L-Cysteine + Acetate (R00897, EC 2.5.1.47). Catalysed by cysteine synthase: BE61_55490, cysK (BE61_57890).

Photorespiration (module M00532, partly present):
1) D-Ribulose 1,5-bisphosphate <=> 2-Phosphoglycolate + 3-Phospho-D-glycerate. D-Ribulose 1,5-bisphosphate + Oxygen <=> 3-Phospho-D-glycerate + 2-Phosphoglycolate (R03140, EC 4.1.1.39). Catalysed by ribulose-bisphosphate carboxylase large chain: cbbL (BE61_67790); ribulose-bisphosphate carboxylase small chain: cbbS (BE61_67780).
2) 2-Phosphoglycolate <=> Glycolate. 2-Phosphoglycolate + H2O <=> Glycolate + Orthophosphate (R01334, EC 3.1.3.18). Catalysed by phosphoglycolate phosphatase: BE61_35350, gph (BE61_64310), BE61_75920.
3) Glycolate + Oxygen <=> Glyoxylate + Hydrogen peroxide (R00475, EC 1.1.3.15). Catalysed by glycolate dehydrogenase FAD-linked subunit: glcD (BE61_83640); glycolate dehydrogenase FAD-binding subunit: glcE (BE61_83580); glycolate dehydrogenase iron-sulfur subunit: glcF (BE61_83570).
4) Hydrogen peroxide <=> Oxygen. 2 Hydrogen peroxide <=> Oxygen + 2 H2O (R00009, EC 1.11.1.6). Catalysed by catalase: BE61_28260.
5) From the product of step 3: Glyoxylate + L-Glutamate <=> 2-Oxoglutarate + Glycine. Glycine + 2-Oxoglutarate <=> Glyoxylate + L-Glutamate (R00372, EC 2.6.1.44, 2.6.1.-). Catalysed by alanine-glyoxylate transaminase / serine-glyoxylate transaminase / serine-pyruvate transaminase: BE61_04840, BE61_39880, BE61_39900; 2-aminoadipate transaminase: BE61_74950.
Alternative to step 5: Glyoxylate => Glycine. L-Alanine + Glyoxylate <=> Pyruvate + Glycine (R00369, EC 2.6.1.44, 2.6.1.-). Catalysed by alanine-glyoxylate transaminase / serine-glyoxylate transaminase / serine-pyruvate transaminase: BE61_04840, BE61_39880, BE61_39900; 2-aminoadipate transaminase: BE61_74950.
6) Glycine <=> L-Serine. 5,10-Methylenetetrahydrofolate + Glycine + H2O <=> Tetrahydrofolate + L-Serine (R00945, EC 2.1.2.1). Catalysed by glycine hydroxymethyltransferase: glyA (BE61_50860), glyA (BE61_54570), glyA (BE61_79470).
7) L-Serine + Glyoxylate <=> Hydroxypyruvate + Glycine (R00588, EC 2.6.1.45). Catalysed by alanine-glyoxylate transaminase / serine-glyoxylate transaminase / serine-pyruvate transaminase: BE61_04840, BE61_39880, BE61_39900.
8) Hydroxypyruvate <=> D-Glycerate. D-Glycerate + NAD+ <=> Hydroxypyruvate + NADH + H+ (R01388, EC 1.1.1.26, 1.1.1.81). Catalysed by glyoxylate reductase: BE61_09340; glyoxylate/hydroxypyruvate reductase: BE61_86190. Alternatively: D-Glycerate + NADP+ <=> Hydroxypyruvate + NADPH + H+ (R01392, EC 1.1.1.79, 1.1.1.81). Catalysed by glyoxylate/hydroxypyruvate reductase: BE61_86190.
9) D-Glycerate <=> 3-Phospho-D-glycerate. Reaction R01514. No gene is listed for this step.
10) From the product of step 7: Glycine <=> Ammonia. Glycine + Tetrahydrofolate + NAD+ <=> 5,10-Methylenetetrahydrofolate + Ammonia + CO2 + NADH + H+ (R01221, EC 1.4.1.27). Catalysed by glycine cleavage system P protein (glycine dehydrogenase): gcvP (BE61_42570); dihydrolipoyl dehydrogenase: lpdA (BE61_05580), BE61_54970; glycine cleavage system T protein (aminomethyltransferase): gcvT (BE61_42590); glycine cleavage system H protein: gcvH (BE61_42580).

Heme biosynthesis, plants and bacteria, glutamate => heme (module M00121, partly present):
1) L-Glutamate <=> L-Glutamyl-tRNA(Glu). tRNA(Glu) + L-Glutamate + ATP <=> L-Glutamyl-tRNA(Glu) + Diphosphate + AMP (R05578, EC 6.1.1.17). Catalysed by glutamyl-tRNA synthetase: gltX (BE61_54380).
2) L-Glutamyl-tRNA(Glu) <=> (S)-4-Amino-5-oxopentanoate. Reaction R04109. No gene is listed for this step.
3) (S)-4-Amino-5-oxopentanoate <=> 5-Aminolevulinate. 5-Aminolevulinate <=> (S)-4-Amino-5-oxopentanoate (R02272, EC 5.4.3.8). Catalysed by glutamate-1-semialdehyde 2,1-aminomutase: BE61_35690, BE61_66830.
4) 5-Aminolevulinate <=> Porphobilinogen. 2 5-Aminolevulinate <=> Porphobilinogen + 2 H2O (R00036, EC 4.2.1.24). Catalysed by porphobilinogen synthase: hemB (BE61_50730).
5) Porphobilinogen <=> Hydroxymethylbilane. 4 Porphobilinogen + H2O <=> Hydroxymethylbilane + 4 Ammonia (R00084, EC 2.5.1.61). Catalysed by hydroxymethylbilane synthase: hemC (BE61_75310).
6) Hydroxymethylbilane <=> Uroporphyrinogen III. Hydroxymethylbilane <=> Uroporphyrinogen III + H2O (R03165, EC 4.2.1.75). Catalysed by uroporphyrinogen-III synthase: hemD (BE61_06980), BE61_40630.
7) Uroporphyrinogen III <=> Coproporphyrinogen III. Uroporphyrinogen III <=> Coproporphyrinogen III + 4 CO2 (R03197, EC 4.1.1.37). Catalysed by uroporphyrinogen decarboxylase: hemE (BE61_29210).
8) Coproporphyrinogen III <=> Protoporphyrinogen IX. Coproporphyrinogen III + Oxygen <=> Protoporphyrinogen IX + 2 CO2 + 2 H2O (R03220, EC 1.3.3.3). Catalysed by coproporphyrinogen III oxidase: hemF (BE61_29930). Alternatively: Coproporphyrinogen III + 2 S-Adenosyl-L-methionine <=> Protoporphyrinogen IX + 2 CO2 + 2 L-Methionine + 2 5'-Deoxyadenosine (R06895, EC 1.3.98.3). Catalysed by oxygen-independent coproporphyrinogen III oxidase: hemN (BE61_21480), hemN (BE61_23290), hemN (BE61_76990), hemN1 (BE61_78130).
9) Protoporphyrinogen IX => Protoporphyrin. Protoporphyrinogen IX + 3 Acceptor <=> Protoporphyrin + 3 Reduced acceptor (R12605, EC 1.3.99.-). Catalysed by protoporphyrinogen IX oxidase: BE61_07760.
10) Protoporphyrin <=> Heme. Protoporphyrin + Fe2+ <=> Heme + 2 H+ (R00310, EC 4.98.1.1). Catalysed by protoporphyrin/coproporphyrin ferrochelatase: hemH (BE61_85720).

Riboflavin biosynthesis, plants and bacteria, GTP => riboflavin/FMN/FAD (module M00125, partly present):
1) GTP <=> 2,5-Diamino-6-(5-phospho-D-ribosylamino)pyrimidin-4(3H)-one. GTP + 4 H2O <=> Formate + 2,5-Diamino-6-(5-phospho-D-ribosylamino)pyrimidin-4(3H)-one + 2 Orthophosphate (R00425, EC 3.5.4.25). Catalysed by 3,4-dihydroxy 2-butanone 4-phosphate synthase / GTP cyclohydrolase II: ribA (BE61_74920).
2) 2,5-Diamino-6-(5-phospho-D-ribosylamino)pyrimidin-4(3H)-one <=> 5-Amino-6-(5'-phosphoribosylamino)uracil. 2,5-Diamino-6-(5-phospho-D-ribosylamino)pyrimidin-4(3H)-one + H2O <=> 5-Amino-6-(5'-phosphoribosylamino)uracil + Ammonia (R03459, EC 3.5.4.26). Catalysed by diaminohydroxyphosphoribosylaminopyrimidine deaminase / 5-amino-6-(5-phosphoribosylamino)uracil reductase: ribD (BE61_50880).
3) 5-Amino-6-(5'-phosphoribosylamino)uracil <=> 5-Amino-6-(5'-phospho-D-ribitylamino)uracil. 5-Amino-6-(5'-phospho-D-ribitylamino)uracil + NADP+ <=> 5-Amino-6-(5'-phosphoribosylamino)uracil + NADPH + H+ (R03458, EC 1.1.1.193). Catalysed by diaminohydroxyphosphoribosylaminopyrimidine deaminase / 5-amino-6-(5-phosphoribosylamino)uracil reductase: ribD.
4) 5-Amino-6-(5'-phospho-D-ribitylamino)uracil <=> 5-Amino-6-(1-D-ribitylamino)uracil. Reaction R07280. No gene is listed for this step.
5) New starting compound: D-Ribulose 5-phosphate <=> L-3,4-Dihydroxybutan-2-one 4-phosphate. D-Ribulose 5-phosphate <=> L-3,4-Dihydroxybutan-2-one 4-phosphate + Formate (R07281, EC 4.1.99.12). Catalysed by 3,4-dihydroxy 2-butanone 4-phosphate synthase / GTP cyclohydrolase II: ribA.
6) 5-Amino-6-(1-D-ribitylamino)uracil + L-3,4-Dihydroxybutan-2-one 4-phosphate <=> 6,7-Dimethyl-8-(D-ribityl)lumazine. 5-Amino-6-(1-D-ribitylamino)uracil + L-3,4-Dihydroxybutan-2-one 4-phosphate <=> 6,7-Dimethyl-8-(D-ribityl)lumazine + 2 H2O + Orthophosphate (R04457, EC 2.5.1.78). Catalysed by 6,7-dimethyl-8-ribityllumazine synthase: ribH (BE61_50900), ribH (BE61_82630).
7) 6,7-Dimethyl-8-(D-ribityl)lumazine <=> Riboflavin. 2 6,7-Dimethyl-8-(D-ribityl)lumazine <=> Riboflavin + 5-Amino-6-(1-D-ribitylamino)uracil (R00066, EC 2.5.1.9). Catalysed by riboflavin synthase: ribE (BE61_50890).
8) Riboflavin <=> FMN. ATP + Riboflavin <=> ADP + FMN (R00549, EC 2.7.1.26). Catalysed by riboflavin kinase / FMN adenylyltransferase: BE61_64510, ribF (BE61_82910).
9) FMN <=> FAD. ATP + FMN <=> Diphosphate + FAD (R00161, EC 2.7.7.2). Catalysed by riboflavin kinase / FMN adenylyltransferase: BE61_64510, ribF.

C5 isoprenoid biosynthesis, non-mevalonate pathway (module M00096, partly present):
1) D-Glyceraldehyde 3-phosphate + Pyruvate <=> 1-Deoxy-D-xylulose 5-phosphate. Pyruvate + D-Glyceraldehyde 3-phosphate <=> 1-Deoxy-D-xylulose 5-phosphate + CO2 (R05636, EC 2.2.1.7). Catalysed by 1-deoxy-D-xylulose-5-phosphate synthase: dxs (BE61_74660).
2) 1-Deoxy-D-xylulose 5-phosphate <=> 2-C-Methyl-D-erythritol 4-phosphate. 2-C-Methyl-D-erythritol 4-phosphate + NADP+ <=> 1-Deoxy-D-xylulose 5-phosphate + NADPH + H+ (R05688, EC 1.1.1.267). Catalysed by 1-deoxy-D-xylulose-5-phosphate reductoisomerase: dxr (BE61_54250).
3) 2-C-Methyl-D-erythritol 4-phosphate <=> 4-(Cytidine 5'-diphospho)-2-C-methyl-D-erythritol. 2-C-Methyl-D-erythritol 4-phosphate + CTP <=> 4-(Cytidine 5'-diphospho)-2-C-methyl-D-erythritol + Diphosphate (R05633, EC 2.7.7.60). Catalysed by 2-C-methyl-D-erythritol 4-phosphate cytidylyltransferase / 2-C-methyl-D-erythritol 2,4-cyclodiphosphate synthase: BE61_55930.
4) 4-(Cytidine 5'-diphospho)-2-C-methyl-D-erythritol <=> 2-Phospho-4-(cytidine 5'-diphospho)-2-C-methyl-D-erythritol. 4-(Cytidine 5'-diphospho)-2-C-methyl-D-erythritol + ATP <=> 2-Phospho-4-(cytidine 5'-diphospho)-2-C-methyl-D-erythritol + ADP (R05634, EC 2.7.1.148). Catalysed by 4-diphosphocytidyl-2-C-methyl-D-erythritol kinase: ipk (BE61_30340).
5) 2-Phospho-4-(cytidine 5'-diphospho)-2-C-methyl-D-erythritol <=> 2-C-Methyl-D-erythritol 2,4-cyclodiphosphate. 2-Phospho-4-(cytidine 5'-diphospho)-2-C-methyl-D-erythritol <=> 2-C-Methyl-D-erythritol 2,4-cyclodiphosphate + CMP (R05637, EC 4.6.1.12). Catalysed by 2-C-methyl-D-erythritol 4-phosphate cytidylyltransferase / 2-C-methyl-D-erythritol 2,4-cyclodiphosphate synthase: BE61_55930.
6) 2-C-Methyl-D-erythritol 2,4-cyclodiphosphate <=> 1-Hydroxy-2-methyl-2-butenyl 4-diphosphate. 2-C-Methyl-D-erythritol 2,4-cyclodiphosphate + 2 Reduced ferredoxin <=> 1-Hydroxy-2-methyl-2-butenyl 4-diphosphate + H2O + 2 Oxidized ferredoxin (R08689, EC 1.17.7.1). Catalysed by (E)-4-hydroxy-3-methylbut-2-enyl-diphosphate synthase: gcpE (BE61_11060). Alternatively: 1-Hydroxy-2-methyl-2-butenyl 4-diphosphate + H2O + Oxidized flavodoxin <=> 2-C-Methyl-D-erythritol 2,4-cyclodiphosphate + Reduced flavodoxin (R10859, EC 1.17.7.3). Catalysed by (E)-4-hydroxy-3-methylbut-2-enyl-diphosphate synthase: gcpE.
7) 1-Hydroxy-2-methyl-2-butenyl 4-diphosphate <=> Isopentenyl diphosphate. 1-Hydroxy-2-methyl-2-butenyl 4-diphosphate + 2 Reduced ferredoxin + 2 H+ <=> Isopentenyl diphosphate + 2 Oxidized ferredoxin + H2O (R05884, EC 1.17.7.4). Catalysed by 4-hydroxy-3-methylbut-2-en-1-yl diphosphate reductase: BE61_70370, BE61_88690.
8) Isopentenyl diphosphate <=> Dimethylallyl diphosphate. Reaction R01123. No gene is listed for this step.

Lysine biosynthesis, DAP aminotransferase pathway, aspartate => lysine (module M00527, partly present):
1) L-Aspartate <=> 4-Phospho-L-aspartate. Reaction R00480 (lysC, BE61_44710), as in step 1 of module M00018.
2) 4-Phospho-L-aspartate <=> L-Aspartate 4-semialdehyde. Reaction R02291 (asd), as in step 2 of module M00018.
3) L-Aspartate 4-semialdehyde <=> (2S,4S)-4-Hydroxy-2,3,4,5-tetrahydrodipicolinate. L-Aspartate 4-semialdehyde + Pyruvate <=> (2S,4S)-4-Hydroxy-2,3,4,5-tetrahydrodipicolinate + H2O (R10147, EC 4.3.3.7). Catalysed by 4-hydroxy-tetrahydrodipicolinate synthase: BE61_32230, dapA (BE61_34350), dapA (BE61_47810), dapA (BE61_50430), dapA (BE61_59070), BE61_82470.
4) (2S,4S)-4-Hydroxy-2,3,4,5-tetrahydrodipicolinate <=> 2,3,4,5-Tetrahydrodipicolinate. 2,3,4,5-Tetrahydrodipicolinate + NAD+ + H2O <=> (2S,4S)-4-Hydroxy-2,3,4,5-tetrahydrodipicolinate + NADH + H+ (R04198, EC 1.17.1.8). Catalysed by 4-hydroxy-tetrahydrodipicolinate reductase: dapB (BE61_08300). Alternatively: 2,3,4,5-Tetrahydrodipicolinate + NADP+ + H2O <=> (2S,4S)-4-Hydroxy-2,3,4,5-tetrahydrodipicolinate + NADPH + H+ (R04199, EC 1.17.1.8). Catalysed by 4-hydroxy-tetrahydrodipicolinate reductase: dapB.
5) 2,3,4,5-Tetrahydrodipicolinate <=> LL-2,6-Diaminoheptanedioate. Reaction R07613. No gene is listed for this step.
6) LL-2,6-Diaminoheptanedioate <=> meso-2,6-Diaminoheptanedioate (R02735, EC 5.1.1.7). Catalysed by diaminopimelate epimerase: dapF (BE61_05860).
7) meso-2,6-Diaminoheptanedioate <=> L-Lysine. meso-2,6-Diaminoheptanedioate <=> L-Lysine + CO2 (R00451, EC 4.1.1.20). Catalysed by diaminopimelate decarboxylase: lysA (BE61_18040), BE61_19630.

Siroheme biosynthesis, glutamyl-tRNA => siroheme (module M00846, partly present):
1) L-Glutamyl-tRNA(Glu) <=> (S)-4-Amino-5-oxopentanoate. Reaction R04109. No gene is listed for this step.
2) (S)-4-Amino-5-oxopentanoate <=> 5-Aminolevulinate. Reaction R02272 (BE61_35690, BE61_66830), as in step 3 of module M00121.
3) 5-Aminolevulinate <=> Porphobilinogen. Reaction R00036 (hemB), as in step 4 of module M00121.
4) Porphobilinogen <=> Hydroxymethylbilane. Reaction R00084 (hemC), as in step 5 of module M00121.
5) Hydroxymethylbilane <=> Uroporphyrinogen III. Reaction R03165 (hemD, BE61_40630), as in step 6 of module M00121.
6) Uroporphyrinogen III <=> Precorrin 2. 2 S-Adenosyl-L-methionine + Uroporphyrinogen III <=> 2 S-Adenosyl-L-homocysteine + Precorrin 2 (R03194, EC 2.1.1.107). Catalysed by uroporphyrin-III C-methyltransferase / precorrin-2 dehydrogenase / sirohydrochlorin ferrochelatase: BE61_89170; uroporphyrin-III C-methyltransferase: cobA (BE61_67480).
7) Precorrin 2 <=> Sirohydrochlorin. Precorrin 2 + NAD+ <=> Sirohydrochlorin + NADH + H+ (R03947, EC 1.3.1.76). Catalysed by uroporphyrin-III C-methyltransferase / precorrin-2 dehydrogenase / sirohydrochlorin ferrochelatase: BE61_89170.
8) Sirohydrochlorin <=> Siroheme. Siroheme + 2 H+ <=> Fe2+ + Sirohydrochlorin (R02864, EC 4.99.1.4). Catalysed by uroporphyrin-III C-methyltransferase / precorrin-2 dehydrogenase / sirohydrochlorin ferrochelatase: BE61_89170.

Ubiquinone biosynthesis, prokaryotes, chorismate (+ polyprenyl-PP) => ubiquinol (module M00117, partly present):
1) Chorismate <=> 4-Hydroxybenzoate. Reaction R01302. No gene is listed for this step.
2) 4-Hydroxybenzoate + all-trans-Polyprenyl diphosphate <=> 4-Hydroxy-3-polyprenylbenzoate. all-trans-Polyprenyl diphosphate + 4-Hydroxybenzoate <=> 4-Hydroxy-3-polyprenylbenzoate + Diphosphate (R05000, EC 2.5.1.39). Catalysed by 4-hydroxybenzoate polyprenyltransferase: ubiA (BE61_83270).
3) 4-Hydroxy-3-polyprenylbenzoate <=> 2-Polyprenylphenol. Reaction R04985. No gene is listed for this step.
